One subsystem of Bacteroides caccae ATCC 43185 (hariszaf/metabolic_toy_model), a genome-scale metabolic model of Bacteroides caccae ATCC 43185: 8 reactions and 6 genes.

- LL-2,6-Diaminoheptanedioate + 2-Oxoglutarate ⇌ L-glutamate(1-) + H2O + H+ + 2,3,4,5-Tetrahydrodipicolinate in the cytoplasm. L,L-diaminopimelate aminotransferase, encoded by 411901.7.peg.407.
- 6-amino-2-oxohexanoic acid ⇌ 1-piperideine-2-carboxylate + H2O in the cytoplasm. 6-Amino-2-oxohexanoate cyclation, no gene assigned.
- LL-2,6-Diaminoheptanedioate ⇌ meso-2,6-Diaminoheptanedioate in the cytoplasm. diaminopimelate epimerase (EC 5.1.1.7), encoded by 411901.7.peg.408.
- meso-2,6-Diaminoheptanedioate + H+ → CO2 + L-lysinium(1+) in the cytoplasm. diaminopimelate decarboxylase (EC 4.1.1.20), encoded by 411901.7.peg.2359.
- L-lysinium(1+) ⇌ (3S)-3,6-Diaminohexanoate in the cytoplasm. Lysine 2,3-aminomutase (EC 5.4.3.2), encoded by 411901.7.peg.3417.
- L-Aspartate 4-semialdehyde + pyruvate → 2,3-Dihydrodipicolinate + 2 H2O + H+ in the cytoplasm. dihydrodipicolinate synthase, encoded by 411901.7.peg.528.
- 2,3-Dihydrodipicolinate + H+ + NADPH → NADP+ + 2,3,4,5-Tetrahydrodipicolinate in the cytoplasm. dihydrodipicolinate reductase (NADPH) (EC 1.3.1.26), encoded by 411901.7.peg.1402.
- L-2-Amino-6-oxopimelate → H2O + H+ + 2,3,4,5-Tetrahydrodipicolinate in the cytoplasm. L-2-Amino-6-oxopimelate conversion to 2,3,4,5-Tetrahydrodipicolinate (spontaneous), no gene assigned.

Subsystem: Lysine metabolism